One subsystem of AGORA2 Escherichia coli KTE141, a genome-scale metabolic model of Escherichia coli KTE141, version 2.01: 13 reactions and 11 genes.

- ATP + pantetheine <-> ADP + H+ + Pantetheine 4-phosphate in the cytosol. ATP:Pantothenate 4-Phosphotransferase (EC 2.7.1.33), encoded by 1182721.3.4691_7.peg.
- ATP + H+ + Pantetheine 4-phosphate -> Dephospho-CoA + Diphosphate in the cytosol. Phosphopantetheine Adenylyltransferase (Ec 2.7.7.3), encoded by 1182721.3.4270_15.peg.
- ATP + Dephospho-CoA -> ADP + CoA + H+ in the cytosol. Dephospho Coenzyme A Kinase (EC 2.7.1.24), encoded by 1182721.3.526_12.peg.
- 2-Dehydropantoate <-> 3-methyl-2-oxobutanoate + formaldehyde in the cytosol. 2 dehydropantoate formaldehyde lyase 3 methyl 2 oxobutanoate forming, encoded by A1YS_RS00460.
- 3-methyl-2-oxobutanoate + H2O + 5,10-Methylenetetrahydrofolate -> 2-Dehydropantoate + 5,6,7,8-Tetrahydrofolate in the cytosol. 3-methyl-2-oxobutanoate hydroxymethyltransferase (EC 2.1.2.11), encoded by 1182721.3.559.peg.
- 2-Dehydropantoate + H+ + NADPH -> NADP+ + (R)-Pantoate in the cytosol. 2-dehydropantoate 2-reductase (EC 1.1.1.169), encoded by 1182721.3.885.peg.
- beta-alanine + ATP + (R)-Pantoate -> AMP + H+ + (R)-Pantothenate + Diphosphate in the cytosol. pantothenate synthase (EC 6.3.2.1), encoded by 1182721.3.558.peg.
- ATP + (R)-Pantothenate -> D-4-Phosphopantothenate + ADP + H+ in the cytosol. Pantothenate Kinase (EC 2.7.1.33), encoded by 1182721.3.4691_7.peg.
- D-4-Phosphopantothenate + ATP + L-cysteine -> N-((R)-4-Phosphopantothenoyl)-L-cysteine + AMP + H+ + Diphosphate in the cytosol. Phosphopantothenate-Cysteine Ligase (EC 6.3.2.-, 6.3.2.5), encoded by A1YS_RS02660.
- N-((R)-4-Phosphopantothenoyl)-L-cysteine + H+ -> CO2 + Pantetheine 4-phosphate in the cytosol. Phosphopantothenoylcysteine Decarboxylase (EC 4.1.1.36), encoded by 1182721.3.4275.peg.
- D-4-Phosphopantothenate + CTP + L-cysteine -> N-((R)-4-Phosphopantothenoyl)-L-cysteine + CMP + H+ + Diphosphate in the cytosol. (R)-4-Phosphopantothenate:L-Cysteine Ligase Ec:6.3.2.5, encoded by 1182721.3.4275.peg.
- apoprotein + CoA -> acyl carrier protein + H+ + adenosine 3,5-bismonophosphate(4-) in the cytosol. acyl-carrier protein synthase (EC 2.7.8.7), encoded by A1YS_RS07935.
- acyl carrier protein + H2O -> apoprotein + H+ + Pantetheine 4-phosphate in the cytosol. [acyl-carrier-protein] phosphodiesterase (EC 3.1.4.14), encoded by A1YS_RS18775.

Subsystem: CoA synthesis